ubiquinol-10 biosynthesis (eukaryotic) in an organism or community that the file does not name
Subsystem of filtered-Reactions.tbl (DriesClose/Validation-PaRMMoSaHN), a genome-scale metabolic model of an organism or community that the file does not name. It holds 4 reactions and 1 gene.

1. rxn03391 (rxn03391_c0), EC 2.1.1.201
   S-Adenosyl-L-methionine + 2-Hexaprenyl-6-methoxy-1,4-benzoquinone → H+ + S-Adenosyl-homocysteine + 2-Hexaprenyl-3-methyl-6-methoxy-1,4-benzoquinone  (cytosol)
   Genes: KDHFCO_03975
   KEGG R04983; MetaNetX MNXR109269

2. rxn03397_c0, EC 2.1.1.201
   S-Adenosyl-L-methionine + 2-Octaprenyl-6-methoxy-1,4-benzoquinone → H+ + S-Adenosyl-homocysteine + 2-Octaprenyl-3-methyl-6-methoxy-1,4-benzoquinone  (cytosol)
   Genes: KDHFCO_03975
   KEGG R04990; MetaNetX MNXR105158

3. 2-Octaprenyl-6-methoxy-benzoquinol methylase (rxn09039_c0), EC 2.1.1.201
   S-Adenosyl-L-methionine + 2-Octaprenyl-6-methoxy-1,4-benzoquinol → H+ + S-Adenosyl-homocysteine + 2-Octaprenyl3-methyl-6-methoxy- 1,4-benzoquinol  (cytosol)
   Genes: KDHFCO_03975

4. R08774 (rxn15783_c0), EC 2.1.1.201
   S-Adenosyl-L-methionine + 2-Polyprenyl-6-methoxy-1,4-benzoquinone → H+ + S-Adenosyl-homocysteine + 2-Polyprenyl-3-methyl-6-methoxy-1,4-benzoquinone  (cytosol)
   Genes: KDHFCO_03975